Path2Models BMID000000141267: Methane metabolism
Organism: Hydrogenobacter thermophilus (strain DSM 6534 / IAM 12695 / TK-6)
22 reactions and 55 genes.
The model assigns no subsystems; reactions are grouped by the KEGG pathway of their KEGG reaction, so a group may be only a fragment of its pathway. Arrows are two-way because the pipeline did not curate directions.

reaction | equation | compartment | EC | gene rule | PMID
D-fructose-1,6-bisphosphate D-glyceraldehyde-3-phosphate-lyase (glycerone-phosphate-forming) | D-fructofuranose 1,6-bisphosphate(4-) <=> D-glyceraldehyde 3-phosphate + glycerone phosphate | intracellular | 4.1.2.13 | HTH_0010 or HTH_0340 or MetaCyc_GC72_256_MONOMER | -
D-Fructose-1,6-bisphosphate 1-phosphohydrolase | H2O + D-fructofuranose 1,6-bisphosphate(4-) <=> beta-D-fructofuranose 6-phosphate(2-) + phosphate | intracellular | 3.1.3.11 | HTH_0340 or MetaCyc_GC72_440_MONOMER | -
ATP:D-fructose-6-phosphate 1-phosphotransferase | H(+) + D-fructofuranose 1,6-bisphosphate(4-) + ADP <=> ATP + beta-D-fructofuranose 6-phosphate(2-) | intracellular | 2.7.1.11 | HTH_0340 | -
ATP:acetate phosphotransferase | acetyl phosphate(2-) + ADP <=> acetate + ATP | intracellular | 2.7.2.1, 2.7.2.15 | HTH_0628 or MetaCyc_GC72_1331_MONOMER | -
Acetate:CoA ligase (AMP-forming) | diphosphate(3-) + AMP + acetyl-CoA(4-) <=> CoA + acetate + ATP | intracellular | 6.2.1.1 | HTH_0077 | -
Coenzyme B:coenzyme M:methanophenazine oxidoreductase | methanophenazine + coenzyme M + Coenzyme B <=> CoM-S-S-CoB(4-) + dihydromethanophenazine | intracellular | 1.8.98.1 | HTH_1878 or HTH_1879 or HTH_1881 or HTH_1882 or HTH_1883 | -
formate:NADP+ oxidoreductase | formate + NADP(+) <=> CO(2) + NADPH | intracellular | 1.2.1.2, 1.2.1.43 | HTH_0928 or HTH_0929 or HTH_0930 or HTH_0931 or HTH_1680 or HTH_1681 or HTH_1682 or HTH_1683 | -
pyruvate:ferredoxin 2-oxidoreductase (CoA-acetylating) | H(+) + CO(2) + reduced ferredoxin + acetyl-CoA(4-) <=> CoA + oxidized ferredoxin + pyruvate | intracellular | 1.2.7.-, 1.2.7.1 | HTH_1095 or HTH_1096 or HTH_1097 or HTH_1098 or HTH_1551 or HTH_1552 or HTH_1553 or HTH_1209 or HTH_1493 or HTH_1494 or HTH_1495 or HTH_1496 or MetaCyc_GC72_1876_MONOMER or MetaCyc_GC72_1877_MONOMER or MetaCyc_GC72_1878_MONOMER or MetaCyc_GC72_1879_MONOMER or MetaCyc_GC72_1880_MONOMER | -
carbon-monoxide,water:ferredoxin oxidoreductase | CO(2) + reduced ferredoxin <=> oxidized ferredoxin + H2O + carbon monoxide(1+) | intracellular | 1.2.7.4 | HTH_0386 or HTH_0388 | -
carbon monoxide dehydrogenase/acetyl-CoA synthase (CODH/ACS) | H(+) + acetyl-CoA(4-) + 5,6,7,8-tetrahydromethanopterin(3-) <=> CoA + 5-methyl-5,6,7,8-tetrahydromethanopterin + carbon monoxide(1+) | intracellular | 1.2.7.4, 1.2.99.2, 2.1.1.245, 2.3.1.-, 2.3.1.169 | HTH_0386 or HTH_0388 | -
ATP:pyruvate,water phosphotransferase | H2O + pyruvate + ATP <=> 2 H(+) + AMP + phosphoenolpyruvate + phosphate | intracellular | 2.7.9.2 | HTH_1644 or MetaCyc_GC72_1883_MONOMER | -
2-phospho-D-glycerate hydro-lyase (phosphoenolpyruvate-forming) | H2O + phosphoenolpyruvate <=> 2-phospho-D-glycerate | intracellular | 4.2.1.11 | HTH_0978 or MetaCyc_GC72_1484_MONOMER | -
2-Phospho-D-glycerate 2,3-phosphomutase | 3-phospho-D-glycerate <=> 2-phospho-D-glycerate | intracellular | 5.4.2.1, 5.4.2.4 | HTH_0103 or HTH_0183 or HTH_1861 | -
Formate:NAD+ oxidoreductase | formate + NAD(+) <=> NADH(2-) + CO(2) | intracellular | 1.2.1.2 | HTH_0928 or HTH_0929 or HTH_0930 or HTH_0931 or HTH_1680 or HTH_1681 or HTH_1682 or HTH_1683 or MetaCyc_GC72_1495_MONOMER or MetaCyc_GC72_1496_MONOMER or MetaCyc_GC72_1499_MONOMER or MetaCyc_GC72_1648_MONOMER | -
(S)-malate:NAD+ oxidoreductase | H(+) + NADH(2-) + oxaloacetate <=> NAD(+) + (S)-malate | intracellular | 1.1.1.299, 1.1.1.37, 1.1.1.38 | HTH_0756 | -
3-Phospho-D-glycerate:NAD+ 2-oxidoreductase | H(+) + NADH(2-) + 3-phospho-hydroxypyruvate <=> 3-phospho-D-glycerate + NAD(+) | intracellular | 1.1.1.95 | HTH_1866 or MetaCyc_GC72_2042_MONOMER | -
acetyl-CoA:phosphate acetyltransferase | CoA + acetyl phosphate(2-) <=> acetyl-CoA(4-) + phosphate | intracellular | 2.3.1.8 | - | -
3-Phosphoserine:2-oxoglutarate aminotransferase | 2-oxoglutarate + O-phospho-L-serine <=> 3-phospho-hydroxypyruvate + L-glutamate | intracellular | 2.6.1.52 | - | -
O-phospho-L-serine phosphohydrolase | H2O + O-phospho-L-serine <=> L-serine + phosphate | intracellular | 3.1.3.2, 3.1.3.26, 3.1.3.3, 3.1.3.8 | - | -
5,10-Methylenetetrahydrofolate:glycine hydroxymethyltransferase | (6R)-5,10-methylenetetrahydrofolate + H2O + glycine <=> L-serine + (6S)-5,6,7,8-tetrahydrofolate | intracellular | 2.1.2.1 | HTH_1832 or HTH_0609 | -
5,10-methylenetetrahydromethanopterin:glycine hydroxymethyltransferase | H2O + glycine + 5,10-methylenetetrahydromethanopterin(3-) <=> L-serine + 5,6,7,8-tetrahydromethanopterin(3-) | intracellular | 2.1.2.-, 2.1.2.1 | HTH_1832 | -
L-Serine:glyoxylate aminotransferase | L-serine + glyoxylate <=> glycine + 3-hydroxypyruvate | intracellular | 2.6.1.45 | HTH_1832 | -

Genes: HTH_0010, HTH_0340, MetaCyc_GC72_256_MONOMER, HTH_0978, MetaCyc_GC72_1484_MONOMER, HTH_0103, HTH_0183, HTH_1861, MetaCyc_GC72_440_MONOMER, HTH_1095, HTH_1096, HTH_1097, HTH_1098, HTH_1551, HTH_1552, HTH_1553, HTH_1209, HTH_1493, HTH_1494, HTH_1495, HTH_1496, MetaCyc_GC72_1876_MONOMER, MetaCyc_GC72_1877_MONOMER, MetaCyc_GC72_1878_MONOMER, MetaCyc_GC72_1879_MONOMER, MetaCyc_GC72_1880_MONOMER, HTH_0077, HTH_0756, HTH_1866, MetaCyc_GC72_2042_MONOMER, HTH_1832, HTH_0609, HTH_1644, MetaCyc_GC72_1883_MONOMER, HTH_0628, MetaCyc_GC72_1331_MONOMER, HTH_0928, HTH_0929, HTH_0930, HTH_0931, HTH_1680, HTH_1681, HTH_1682, HTH_1683, MetaCyc_GC72_1495_MONOMER, MetaCyc_GC72_1496_MONOMER, MetaCyc_GC72_1499_MONOMER, MetaCyc_GC72_1648_MONOMER, HTH_0386, HTH_0388, HTH_1878, HTH_1879, HTH_1881, HTH_1882, HTH_1883